iMM904 (areias03/tmCOM): Phospholipid Biosynthesis
Organism: Saccharomyces cerevisiae S288C
44 reactions and 39 genes.

1. phosphatidylinositol 4 kinase nuclear yeast specifc, EC 2.7.1.67
   ATP + 0.01 phosphatidyl 1D myo inositol yeast specific → 0.01 phosphatidyl 1D myo 4 inositol yeast specific + ADP + H  (nucleus)
   Genes: PIK1 [YNL267W]

2. Lyso phosphatidylcholine acyltransferase acyltransferase yeast specific, EC 2.3.1.23
   0.17 Hexadecenoyl CoA n C161CoA + 0.27 Palmitoyl CoA n C160CoA + 0.1 Tetradecanoyl CoA n C140CoA + 0.01 1 Acyl sn glycerol 3 phosphocholine yeast specific + 0.09 Octadecynoyl CoA n C182CoA + 0.24 Octadecenoyl CoA n C181CoA + 0.06 Dodecanoyl CoA n C120CoA + 0.05 Stearoyl CoA n C180CoA + 0.02 Decanoyl CoA n C100CoA → CoA + 0.01 Phosphatidylcholine yeast specific  (cytosol)
   Genes: TAZ1 [YPR140W]

3. inositol 1 4 5 trisphosphate 3 kinase nucleus, EC 2.7.1.127
   ATP + 1D myo Inositol 1 4 5 trisphosphate → 1D myo Inositol 1 3 4 5 tetrakisphosphate + ADP + H  (nucleus)
   Genes: ARG82 [YDR173C]

4. inositol 1 3 4 5 triphosphate 6 kinase nucleus
   ATP + 1D myo Inositol 1 3 4 5 tetrakisphosphate → 1D myo Inositol 1 3 4 5 6 pentakisphosphate + ADP + H  (nucleus)
   Genes: ARG82 [YDR173C]

5. inositol 1 3 4 5 6 pentakisphosphate 2 kinase nuclear
   ATP + 1D myo Inositol 1 3 4 5 6 pentakisphosphate → ADP + myo Inositol hexakisphosphate + H  (nucleus)
   Genes: IPK1 [YDR315C]

6. glycerol 3 phosphate acyltransferase glycerol 3 phosphate yeast specific
   0.17 Hexadecenoyl CoA n C161CoA + 0.27 Palmitoyl CoA n C160CoA + 0.1 Tetradecanoyl CoA n C140CoA + 0.09 Octadecynoyl CoA n C182CoA + 0.24 Octadecenoyl CoA n C181CoA + 0.06 Dodecanoyl CoA n C120CoA + 0.05 Stearoyl CoA n C180CoA + 0.02 Decanoyl CoA n C100CoA + Glycerol 3 phosphate → 0.01 1 Acyl sn glycerol 3 phosphate + CoA  (cytosol)
   Genes: SCT1 [YBL011W] or GPT2 [YKR067W]

7. 1 Acyl glycerol 3 phosphate acyltransferase yeast specific, EC 2.3.1.51
   0.01 1 Acyl sn glycerol 3 phosphate + 0.17 Hexadecenoyl CoA n C161CoA + 0.27 Palmitoyl CoA n C160CoA + 0.1 Tetradecanoyl CoA n C140CoA + 0.09 Octadecynoyl CoA n C182CoA + 0.24 Octadecenoyl CoA n C181CoA + 0.06 Dodecanoyl CoA n C120CoA + 0.05 Stearoyl CoA n C180CoA + 0.02 Decanoyl CoA n C100CoA → CoA + 0.01 Phosphatidate yeast specific  (cytosol)
   Genes: unknown gene or SLC1 [YDL052C]

8. diacylglycerol pyrophosphate phosphatase yeast specific, EC 3.1.3.4
   0.01 Phosphatidate yeast specific + H2O → Phosphate + 0.01 1 2 Diacylglycerol yeast specific  (cytosol)
   Genes: DPP1 [YDR284C] or LPP1 [YDR503C]

9. Ethanolaminephosphotransferase yeast specific, EC 2.7.8.1
   CDPethanolamine + 0.01 1 2 Diacylglycerol yeast specific ⇌ H + 0.01 phosphatidylethanolamine yeast specific + CMP  (cytosol)
   Genes: EPT1 [YHR123W]

10. phosphatidylethanolamine N methyltransferase yeast specific, EC 2.1.1.17
   S Adenosyl L methionine + 0.01 phosphatidylethanolamine yeast specific → H + S Adenosyl L homocysteine + 0.01 Phosphatidyl N methylethanolamine yeast specific  (cytosol)
   Genes: CHO2 [YGR157W]

11. methylene fatty acyl phospholipid synthase yeast specific, EC 2.1.1.16
   S Adenosyl L methionine + 0.01 Phosphatidyl N methylethanolamine yeast specific → H + 0.01 Phosphatidyl N dimethylethanolamine + S Adenosyl L homocysteine  (cytosol)
   Genes: OPI3 [YJR073C]

12. Phosphatidyl N methylethanolamine N methyltransferase yeast specific, EC 2.1.1.16
   S Adenosyl L methionine + 0.01 Phosphatidyl N dimethylethanolamine → H + S Adenosyl L homocysteine + 0.01 Phosphatidylcholine yeast specific  (cytosol)
   Genes: OPI3 [YJR073C]

13. diacylglycerol cholinephosphotransferase yeast specific, EC 2.7.8.2
   0.01 1 2 Diacylglycerol yeast specific + CDPcholine → H + CMP + 0.01 Phosphatidylcholine yeast specific  (cytosol)
   Genes: EPT1 [YHR123W] or CPT1 [YNL130C]

14. CDP Diacylglycerol synthetase yeast specific, EC 2.7.7.41
   H + CTP + 0.01 Phosphatidate yeast specific ⇌ Diphosphate + 0.01 CDPdiacylglycerol yeast specific  (cytosol)
   Genes: CDS1 [YBR029C]

15. phosphatidylserine synthase yeast specific, EC 2.7.8.8
   L Serine + 0.01 CDPdiacylglycerol yeast specific ⇌ H + 0.01 phosphatidylserine yeast specific + CMP  (cytosol)
   Genes: CHO1 [YER026C]

16. phosphatidylinositol synthase yeast specific, EC 2.7.8.11
   myo Inositol + 0.01 CDPdiacylglycerol yeast specific → 0.01 phosphatidyl 1D myo inositol yeast specific + H + CMP  (cytosol)
   Genes: PIS1 [YPR113W]

17. 1 phosphatidylinositol 3 kinase yeast specific, EC 2.7.1.137
   0.01 phosphatidyl 1D myo inositol yeast specific + ATP → H + 0.01 phosphatidyl 1D myo 3 inositol yeast specific + ADP  (cytosol)
   Genes: TOR1 [YJR066W] or TOR2 [YKL203C] or VPS34 [YLR240W]

18. phosphatidylinositol 3 phosphate 4 kinase yeast specific
   ATP + 0.01 phosphatidyl 1D myo 3 inositol yeast specific → H + 0.01 phosphatidyl 1D myo inositol 3 4 bisphosphate yeast specific + ADP  (cytosol)

19. phosphatidylinositol 3 phosphate 5 kinase yeast specfic
   ATP + 0.01 phosphatidyl 1D myo 3 inositol yeast specific → H + 0.01 1 Phosphatidyl D myo inositol 3 5 bisphosphate yeast specific + ADP  (cytosol)
   Genes: FAB1 [YFR019W]

20. 1 phosphatidylinositol 3 5 bisphosphate 5 phosphatase yeast specific
   0.01 1 Phosphatidyl D myo inositol 3 5 bisphosphate yeast specific + H2O → 0.01 phosphatidyl 1D myo 3 inositol yeast specific + Phosphate  (cytosol)
   Genes: SAC1 [YKL212W] or INP52 [YNL106C] or INP53 [YOR109W]

21. phosphatidylinositol 4 kinase yeast specific, EC 2.7.1.67
   0.01 phosphatidyl 1D myo inositol yeast specific + ATP → H + 0.01 phosphatidyl 1D myo 4 inositol yeast specific + ADP  (cytosol)
   Genes: STT4 [YLR305C] or PIK1 [YNL267W]

22. phosphatidylinositol 4 phosphate 5 kinase yeast specfic, EC 2.7.1.68
   ATP + 0.01 phosphatidyl 1D myo 4 inositol yeast specific → H + 0.01 1 Phosphatidyl D myo inositol 4 5 bisphosphate yeast specific + ADP  (cytosol)
   Genes: MSS4 [YDR208W]

23. 1 phosphatidylinositol 4 5 bisphosphate 5 phosphatase yeast specific
   H2O + 0.01 1 Phosphatidyl D myo inositol 4 5 bisphosphate yeast specific → 0.01 phosphatidyl 1D myo 4 inositol yeast specific + Phosphate  (cytosol)
   Genes: INP51 [YIL002C] or INP52 [YNL106C] or INP54 [YOL065C] or INP53 [YOR109W]

24. 1 phosphatidylinositol 4 5 bisphosphate phosphodiesterase yeast specific, EC 3.1.4.11
   H2O + 0.01 1 Phosphatidyl D myo inositol 4 5 bisphosphate yeast specific → H + 0.01 1 2 Diacylglycerol yeast specific + 1D myo Inositol 1 4 5 trisphosphate  (cytosol)
   Genes: PLC1 [YPL268W]

25. phosphatidate kinase yeast specific
   ATP + 0.01 Phosphatidate yeast specific → 0.01 diacylglycerol pyrophosphate yeast specific + ADP  (cytosol)

26. lipid phosphate phosphatase yeast specific
   0.01 diacylglycerol pyrophosphate yeast specific + H2O → H + 0.01 Phosphatidate yeast specific + Phosphate  (cytosol)
   Genes: DPP1 [YDR284C] or LPP1 [YDR503C]

27. Choline kinase, EC 2.7.1.32
   ATP + Choline → H + Choline phosphate + ADP  (cytosol)
   Genes: CKI1 [YLR133W]

28. choline phosphate cytididyltransferase, EC 2.7.7.15
   H + Choline phosphate + CTP → Diphosphate + CDPcholine  (cytosol)
   Genes: PCT1 [YGR202C]

29. myo Inositol 1 phosphate synthase, EC 5.5.1.4
   D Glucose 6 phosphate → 1D myo Inositol 1 phosphate  (cytosol)
   Genes: INO1 [YJL153C]

30. myo inositol 1 phosphatase, EC 3.1.3.25
   1D myo Inositol 1 phosphate + H2O → myo Inositol + Phosphate  (cytosol)
   Genes: INM1 [YHR046C]

31. phosphatidylserine decarboxylase yeast specific vacuolar, EC 4.1.1.65
   H + 0.01 phosphatidylserine yeast specific → 0.01 phosphatidylethanolamine yeast specific + CO2  (vacuole)
   Genes: PSD2 [YGR170W]

32. CDP Diacylglycerol synthetase yeast specific mitochondrial, EC 2.7.7.41
   0.01 Phosphatidate yeast specific + H + CTP ⇌ 0.01 CDPdiacylglycerol yeast specific + Diphosphate  (mitochondria)
   Genes: CDS1 [YBR029C]

33. phosphatidylserine synthase yeast specific mitochondrial, EC 2.7.8.8
   L Serine + 0.01 CDPdiacylglycerol yeast specific ⇌ CMP + 0.01 phosphatidylserine yeast specific + H  (mitochondria)
   Genes: CHO1 [YER026C]

34. phosphatidylserine decarboxylase yeast specific mitochondrial, EC 4.1.1.65
   0.01 phosphatidylserine yeast specific + H → CO2 + 0.01 phosphatidylethanolamine yeast specific  (mitochondria)
   Genes: PSD1 [YNL169C]

35. cardiolipin synthase yeast specific mitochondrial, EC 2.7.8.5
   0.01 Phosphatidylglycerol yeast specific + 0.01 CDPdiacylglycerol yeast specific → CMP + 0.01 Cardiolipin yeast specific + H  (mitochondria)
   Genes: CRD1 [YDL142C]

36. CDP diacylglycerol serine O phosphatidyltransferae yeast specific mitochondrial, EC 2.7.8.8
   Glycerol 3 phosphate + 0.01 CDPdiacylglycerol yeast specific ⇌ CMP + 0.01 Phosphatidylglycerophosphate yeast specific + H  (mitochondria)
   Genes: PGS1 [YCL004W]

37. phosphatidylglycerol phosphate phosphatase A yeast specific mitochondrial, EC 3.1.3.27
   0.01 Phosphatidylglycerophosphate yeast specific + H2O → 0.01 Phosphatidylglycerol yeast specific + Phosphate  (mitochondria)

38. glycerol 3 phosphate acyltransferase glycerone phosphate yeast specific
   0.17 Hexadecenoyl CoA n C161CoA + 0.27 Palmitoyl CoA n C160CoA + 0.1 Tetradecanoyl CoA n C140CoA + 0.09 Octadecynoyl CoA n C182CoA + 0.24 Octadecenoyl CoA n C181CoA + 0.06 Dodecanoyl CoA n C120CoA + 0.05 Stearoyl CoA n C180CoA + 0.02 Decanoyl CoA n C100CoA + Dihydroxyacetone phosphate → 0.01 1 Acyl glycerone 3 phosphate yeast specific + CoA  (cytosol)
   Genes: SCT1 [YBL011W] or GPT2 [YKR067W]

39. acyldihydroxyacetonephosphate reductase yeast specific
   0.01 1 Acyl glycerone 3 phosphate yeast specific + H + Nicotinamide adenine dinucleotide phosphate reduced → NADP+ + 0.01 1 Acyl sn glycerol 3 phosphate  (cytosol)
   Genes: AYR1 [YIL124W]

40. phosphatidylserine decarboxylase yeast specific Golgi, EC 4.1.1.65
   H + 0.01 phosphatidylserine yeast specific → 0.01 phosphatidylethanolamine yeast specific + CO2  (Golgi_Apparatus)
   Genes: PSD2 [YGR170W]

41. inositol 1 4 5 triphosphate 6 kinase nucleus, EC 2.7.1.151
   ATP + 1D myo Inositol 1 4 5 trisphosphate → 1D myo Inositol 1 4 5 6 tetrakisphosphate + ADP + H  (nucleus)
   Genes: ARG82 [YDR173C]

42. inositol 1 4 5 6 tetrakisphosphate 3 kinase nucleus, EC 2.7.1.151
   ATP + 1D myo Inositol 1 4 5 6 tetrakisphosphate → 1D myo Inositol 1 3 4 5 6 pentakisphosphate + ADP + H  (nucleus)
   Genes: ARG82 [YDR173C]

43. Ethanolamine kinase, EC 2.7.1.82
   ATP + Ethanolamine → H + Ethanolamine phosphate + ADP  (cytosol)
   Genes: EKI1 [YDR147W]

44. phosphoethanolamine cytidyltransferase, EC 2.7.7.14
   H + CTP + Ethanolamine phosphate → CDPethanolamine + Diphosphate  (cytosol)
   Genes: ECT1 [YGR007W]

Genes: CHO1, PCT1, SAC1, INP52, INP53, PIK1, MSS4, OPI3, IPK1, DPP1, LPP1, CDS1, TAZ1, PSD1, ARG82, INP51, INP54, CRD1, SCT1, GPT2, PLC1, TOR1, TOR2, VPS34, AYR1, CKI1, INO1, INM1, PSD2, EPT1, PIS1, CPT1, PGS1, STT4, ECT1, FAB1, CHO2, EKI1, SLC1